One subsystem of Shewanella_sp._MR-4_SEED_model (yw595/SEED), a genome-scale metabolic model of Shewanella sp.: 8 reactions and 7 genes.

reaction | equation | compartment | EC | gene rule | PMID
D-Glucose-6-phosphate ketol-isomerase | D-glucose-6-phosphate ⇌ D-fructose-6-phosphate | cytosol | 5.3.1.9 | peg.2816 | -
L-Glutamine:D-fructose-6-phosphate aminotransferase (hexose | L-Glutamine + D-fructose-6-phosphate ⇌ L-Glutamate + D-Glucosamine phosphate | cytosol | 2.6.1.16 | peg.3724 | -
beta-D-Glucose 6-phosphate ketol-isomerase | beta-D-Glucose 6-phosphate ⇌ D-fructose-6-phosphate | cytosol | 5.3.1.9 | peg.2816 | -
D-Glucose-6-phosphate:NADP+ 1-oxoreductase | NADP + D-glucose-6-phosphate ⇌ NADPH + H+ + 6-phospho-D-glucono-1-5-lactone | cytosol | 1.1.1.363, 1.1.1.49 | peg.1946 | -
D-Fructose-1,6-bisphosphate D-glyceraldehyde-3-phosphate-lyase | D-fructose-1,6-bisphosphate ⇌ Glycerone-phosphate + Glyceraldehyde3-phosphate | cytosol | 4.1.2.13 | peg.740 | -
2-dehydro-3-deoxy-D-gluconate-6-phosphate | 2-Keto-3-deoxy-6-phosphogluconate ⇌ Pyruvate + Glyceraldehyde3-phosphate | cytosol | 4.1.2.-, 4.1.2.14 | peg.1943 | -
6-Phospho-D-gluconate hydro-lyase | 6-Phospho-D-gluconate → H2O + 2-Keto-3-deoxy-6-phosphogluconate | cytosol | 4.2.1.12 | peg.1944 | -
6-Phospho-D-gluconate:NADP+ 2-oxidoreductase (decarboxylating) | NADP + 6-Phospho-D-gluconate → NADPH + CO2 + D-Ribulose5-phosphate | cytosol | 1.1.1.351, 1.1.1.44 | peg.1533 | -

Genes: peg.2816, peg.1946, peg.740, peg.3724, peg.1944, peg.1533, peg.1943

Subsystem: Formaldehyde assimilation: Ribulose monophosphate pathway